Pathway: Degradation of aromatic compounds - Parvicella tangerina
KEGG pathway ptan01220
Organism: Parvicella tangerina (Prokaryotes > Bacteria > Bacteroidota > Parvicella)
The steps and any description are KEGG's general ones. This genome's genes are matched to them by orthology.
Only part of this genome's gene assignments is listed here.
Class: Pathway map

Reactions:
  2-Hydroxymuconate semialdehyde => 2-Hydroxymuconate. 2-Hydroxymuconate semialdehyde + NAD+ + H2O <=> 2-Hydroxymuconate + NADH + H+ (R02762, EC 1.2.1.85). Catalysed by aminomuconate-semialdehyde/2-hydroxymuconate-6-semialdehyde dehydrogenase: amnC (CRYO30217_00030).
  2-Hydroxy-5-methyl-cis,cis-muconic semialdehyde => 2-Hydroxy-5-methyl-cis,cis-muconate. 2-Hydroxy-5-methyl-cis,cis-muconic semialdehyde + NAD+ + H2O <=> 2-Hydroxy-5-methyl-cis,cis-muconate + NADH + H+ (R05353, EC 1.2.1.85). Catalysed by aminomuconate-semialdehyde/2-hydroxymuconate-6-semialdehyde dehydrogenase: amnC.
